# Metabolic pathways - Tauraco erythrolophus (red-crested turaco) (part 4 of 11)
KEGG pathway teo01100
Organism: Tauraco erythrolophus (red-crested turaco) (Eukaryotes > Animals > Birds > other Neoaves)
The steps and any description are KEGG's general ones. This genome's genes are matched to them by orthology.
Only part of this genome's gene assignments is listed here.

[Citrate cycle (TCA cycle, Krebs cycle) (module M00009, partly present)]
Step 4: 2-Oxoglutarate + Enzyme N6-(lipoyl)lysine => [Dihydrolipoyllysine-residue succinyltransferase] S-succinyldihydrolipoyllysine. Reaction R00621 (OGDHL, OGDH), as in step 1 of module M00011. Then: Reaction R03316 (OGDHL, OGDH), as in step 1 of module M00011. Alternatively: Reaction R01700 (OGDHL, OGDH), as in step 1 of module M00011.
Step 5: [Dihydrolipoyllysine-residue succinyltransferase] S-succinyldihydrolipoyllysine => Succinyl-CoA + Enzyme N6-(dihydrolipoyl)lysine. Reaction R02570 (DLST), as in step 2 of module M00011.
Step 6: Enzyme N6-(dihydrolipoyl)lysine <=> Enzyme N6-(lipoyl)lysine. Reaction R07618 (DLD), as in step 3 of module M00011.
Step 7: Succinyl-CoA <=> Succinate. Reaction R00432 (SUCLG1, SUCLG2, SUCLA2), as in step 4 of module M00011. Alternatively: Reaction R00727 (SUCLG1, SUCLG2, SUCLA2), as in step 4 of module M00011.
Step 8: Succinate <=> Fumarate. Reaction R02164 (SDHA, SDHB, SDHC, SDHD), as in step 5 of module M00011.
Step 9: Fumarate <=> (S)-Malate. Reaction R01082 (FH), as in step 6 of module M00011.
Step 10: (S)-Malate <=> Oxaloacetate. Reaction R00342 (MDH1, MDH2), as in step 7 of module M00011.

[Cholesterol biosynthesis, FPP => cholesterol (module M00101, partly present)]
Step 1: trans,trans-Farnesyl diphosphate <=> Presqualene diphosphate. 2 trans,trans-Farnesyl diphosphate <=> Diphosphate + Presqualene diphosphate (R00702, EC 2.5.1.21). Catalysed by farnesyl-diphosphate farnesyltransferase: FDFT1 (104380896).
Step 2: Presqualene diphosphate <=> Squalene. Presqualene diphosphate + NADPH + H+ <=> Diphosphate + Squalene + NADP+ (R02872, EC 2.5.1.21). Catalysed by farnesyl-diphosphate farnesyltransferase: FDFT1.
Step 3: Squalene <=> (S)-2,3-Epoxysqualene. Squalene + Oxygen + [Reduced NADPH---hemoprotein reductase] <=> (S)-2,3-Epoxysqualene + [Oxidized NADPH---hemoprotein reductase] + H2O (R02874, EC 1.14.14.17). Catalysed by squalene monooxygenase: SQLE (104370183).
Step 4: (S)-2,3-Epoxysqualene <=> Lanosterol (R03199, EC 5.4.99.7). Catalysed by lanosterol synthase: LSS (104372184).
Step 5: Lanosterol <=> 4,4-Dimethyl-5alpha-cholesta-8,14,24-trien-3beta-ol. Lanosterol + 3 [Reduced NADPH---hemoprotein reductase] + 3 Oxygen <=> 4,4-Dimethyl-5alpha-cholesta-8,14,24-trien-3beta-ol + Formate + 3 [Oxidized NADPH---hemoprotein reductase] + 4 H2O (R05640, EC 1.14.14.154). Catalysed by sterol 14alpha-demethylase: CYP51A1 (104377010).
Step 6: 4,4-Dimethyl-5alpha-cholesta-8,14,24-trien-3beta-ol <=> 14-Demethyllanosterol. 14-Demethyllanosterol + NADP+ <=> 4,4-Dimethyl-5alpha-cholesta-8,14,24-trien-3beta-ol + NADPH + H+ (R05639, EC 1.3.1.70). Catalysed by Delta14-sterol reductase (lamin-B receptor): LBR (104369668).
Step 7: 14-Demethyllanosterol <=> 4alpha-Methylzymosterol-4-carboxylate. 14-Demethyllanosterol + 6 Ferrocytochrome b5 + 3 Oxygen + 6 H+ <=> 4alpha-Methylzymosterol-4-carboxylate + 6 Ferricytochrome b5 + 4 H2O (R07509, EC 1.14.18.9). Catalysed by methylsterol monooxygenase: MSMO1 (104379329).
Step 8: 4alpha-Methylzymosterol-4-carboxylate <=> 3-Keto-4-methylzymosterol. 4alpha-Methylzymosterol-4-carboxylate + NADP+ <=> 3-Keto-4-methylzymosterol + NADPH + H+ + CO2 (R07494, EC 1.1.1.170). Catalysed by sterol-4alpha-carboxylate 3-dehydrogenase (decarboxylating): NSDHL (104374997).
Step 9: 3-Keto-4-methylzymosterol <=> 4alpha-Methylzymosterol. 3-Keto-4-methylzymosterol + NADPH + H+ <=> 4alpha-Methylzymosterol + NADP+ (R07495, EC 1.1.1.270). Catalysed by 17beta-estradiol 17-dehydrogenase / 3beta-hydroxysteroid 3-dehydrogenase: HSD17B7 (104370260).
Step 10: 4alpha-Methylzymosterol <=> 4alpha-Carboxy-5alpha-cholesta-8,24-dien-3beta-ol. 4alpha-Methylzymosterol + 6 Ferrocytochrome b5 + 3 Oxygen + 6 H+ <=> 4alpha-Carboxy-5alpha-cholesta-8,24-dien-3beta-ol + 6 Ferricytochrome b5 + 4 H2O (R12403, EC 1.14.18.9). Catalysed by methylsterol monooxygenase: MSMO1.
Step 11: 4alpha-Carboxy-5alpha-cholesta-8,24-dien-3beta-ol <=> Zymosterone. 4alpha-Carboxy-5alpha-cholesta-8,24-dien-3beta-ol + NADP+ <=> Zymosterone + NADPH + H+ + CO2 (R12404, EC 1.1.1.170). Catalysed by sterol-4alpha-carboxylate 3-dehydrogenase (decarboxylating): NSDHL.
Step 12: Zymosterone <=> Zymosterol. Zymosterone + NADPH + H+ <=> Zymosterol + NADP+ (R12405, EC 1.1.1.270). Catalysed by 17beta-estradiol 17-dehydrogenase / 3beta-hydroxysteroid 3-dehydrogenase: HSD17B7.
Step 13: Zymosterol <=> 5alpha-Cholest-8-en-3beta-ol. Zymosterol + NADPH + H+ <=> 5alpha-Cholest-8-en-3beta-ol + NADP+ (R07498, EC 1.3.1.72). Catalysed by Delta24-sterol reductase: DHCR24 (104383691).
Step 14: 5alpha-Cholest-8-en-3beta-ol <=> Lathosterol. Reaction R03353.
Step 15: Lathosterol <=> 7-Dehydrocholesterol. Reaction R07215.
Step 16: 7-Dehydrocholesterol <=> Cholesterol. Reaction R01451 or R01456.

[De novo purine biosynthesis, PRPP + glutamine => IMP (module M00048, partly present)]
Step 1: 5-Phospho-alpha-D-ribose 1-diphosphate + L-Glutamine <=> 5-Phosphoribosylamine. 5-Phosphoribosylamine + Diphosphate + L-Glutamate <=> L-Glutamine + 5-Phospho-alpha-D-ribose 1-diphosphate + H2O (R01072, EC 2.4.2.14). Catalysed by amidophosphoribosyltransferase: PPAT (104377747).
Step 2: 5-Phosphoribosylamine <=> 5'-Phosphoribosylglycinamide. ATP + 5-Phosphoribosylamine + Glycine <=> ADP + Orthophosphate + 5'-Phosphoribosylglycinamide (R04144, EC 6.3.4.13). Catalysed by phosphoribosylamine--glycine ligase / phosphoribosylglycinamide formyltransferase / phosphoribosylformylglycinamidine cyclo-ligase: GART (104369892), 104375614.
Step 3: 5'-Phosphoribosylglycinamide <=> 5'-Phosphoribosyl-N-formylglycinamide. 10-Formyltetrahydrofolate + 5'-Phosphoribosylglycinamide <=> Tetrahydrofolate + 5'-Phosphoribosyl-N-formylglycinamide (R04325, EC 2.1.2.2). Catalysed by phosphoribosylamine--glycine ligase / phosphoribosylglycinamide formyltransferase / phosphoribosylformylglycinamidine cyclo-ligase: GART, 104375614.
Step 4: 5'-Phosphoribosyl-N-formylglycinamide <=> 2-(Formamido)-N1-(5'-phosphoribosyl)acetamidine. Reaction R04463.
Step 5: 2-(Formamido)-N1-(5'-phosphoribosyl)acetamidine <=> Aminoimidazole ribotide. ATP + 2-(Formamido)-N1-(5'-phosphoribosyl)acetamidine <=> ADP + Orthophosphate + Aminoimidazole ribotide (R04208, EC 6.3.3.1). Catalysed by phosphoribosylamine--glycine ligase / phosphoribosylglycinamide formyltransferase / phosphoribosylformylglycinamidine cyclo-ligase: GART, 104375614.
Step 6: Aminoimidazole ribotide <=> 5-Carboxyamino-1-(5-phospho-D-ribosyl)imidazole. Reaction R07404.
Step 7: 5-Carboxyamino-1-(5-phospho-D-ribosyl)imidazole <=> 1-(5-Phospho-D-ribosyl)-5-amino-4-imidazolecarboxylate. Reaction R07405.
Alternative to steps 6-7: Aminoimidazole ribotide <=> 1-(5-Phospho-D-ribosyl)-5-amino-4-imidazolecarboxylate. 1-(5-Phospho-D-ribosyl)-5-amino-4-imidazolecarboxylate <=> Aminoimidazole ribotide + CO2 (R04209, EC 4.1.1.21). Catalysed by phosphoribosylaminoimidazole carboxylase / phosphoribosylaminoimidazole-succinocarboxamide synthase: PAICS (104370341).
Step 8: 1-(5-Phospho-D-ribosyl)-5-amino-4-imidazolecarboxylate <=> 1-(5'-Phosphoribosyl)-5-amino-4-(N-succinocarboxamide)-imidazole. ATP + 1-(5-Phospho-D-ribosyl)-5-amino-4-imidazolecarboxylate + L-Aspartate <=> ADP + Orthophosphate + 1-(5'-Phosphoribosyl)-5-amino-4-(N-succinocarboxamide)-imidazole (R04591, EC 6.3.2.6). Catalysed by phosphoribosylaminoimidazole carboxylase / phosphoribosylaminoimidazole-succinocarboxamide synthase: PAICS.
Step 9: 1-(5'-Phosphoribosyl)-5-amino-4-(N-succinocarboxamide)-imidazole <=> 1-(5'-Phosphoribosyl)-5-amino-4-imidazolecarboxamide. 1-(5'-Phosphoribosyl)-5-amino-4-(N-succinocarboxamide)-imidazole <=> Fumarate + 1-(5'-Phosphoribosyl)-5-amino-4-imidazolecarboxamide (R04559, EC 4.3.2.2). Catalysed by adenylosuccinate lyase: ADSL.
Step 10: 1-(5'-Phosphoribosyl)-5-amino-4-imidazolecarboxamide <=> 1-(5'-Phosphoribosyl)-5-formamido-4-imidazolecarboxamide. 10-Formyltetrahydrofolate + 1-(5'-Phosphoribosyl)-5-amino-4-imidazolecarboxamide <=> Tetrahydrofolate + 1-(5'-Phosphoribosyl)-5-formamido-4-imidazolecarboxamide (R04560, EC 2.1.2.3). Catalysed by phosphoribosylaminoimidazolecarboxamide formyltransferase / IMP cyclohydrolase: ATIC (104378115).
Step 11: 1-(5'-Phosphoribosyl)-5-formamido-4-imidazolecarboxamide <=> IMP. IMP + H2O <=> 1-(5'-Phosphoribosyl)-5-formamido-4-imidazolecarboxamide (R01127, EC 3.5.4.10). Catalysed by phosphoribosylaminoimidazolecarboxamide formyltransferase / IMP cyclohydrolase: ATIC.

[Methionine salvage pathway (module M00034, partly present)]
Step 1: L-Methionine <=> S-Adenosyl-L-methionine. Reaction R00177 (MAT1A, 104374128, MAT2B), as in step 1 of module M00035.
Step 2: S-Adenosyl-L-methionine <=> S-Adenosylmethioninamine. S-Adenosyl-L-methionine + H+ <=> S-Adenosylmethioninamine + CO2 (R00178, EC 4.1.1.50). Catalysed by S-adenosylmethionine decarboxylase: AMD1 (104370782).
Step 3: S-Adenosylmethioninamine <=> 5'-Methylthioadenosine. S-Adenosylmethioninamine + Putrescine <=> 5'-Methylthioadenosine + Spermidine (R01920, EC 2.5.1.16). Catalysed by spermidine synthase: SRM (104370630).
Step 4: 5'-Methylthioadenosine <=> 5-Methylthio-D-ribose. Reaction R01401.
Step 5: 5-Methylthio-D-ribose <=> S-Methyl-5-thio-D-ribose 1-phosphate. Reaction R04143.
Alternative to steps 4-5: 5'-Methylthioadenosine <=> S-Methyl-5-thio-D-ribose 1-phosphate. 5'-Methylthioadenosine + Orthophosphate <=> Adenine + S-Methyl-5-thio-D-ribose 1-phosphate (R01402, EC 2.4.2.28). Catalysed by 5'-methylthioadenosine phosphorylase: MTAP (104383978); purine-nucleoside/S-methyl-5'-thioadenosine phosphorylase / adenosine deaminase: LACC1.
Step 6: S-Methyl-5-thio-D-ribose 1-phosphate <=> S-Methyl-5-thio-D-ribulose 1-phosphate. Reaction R04420.
Step 7: S-Methyl-5-thio-D-ribulose 1-phosphate <=> 2,3-Diketo-5-methylthiopentyl-1-phosphate. S-Methyl-5-thio-D-ribulose 1-phosphate <=> 2,3-Diketo-5-methylthiopentyl-1-phosphate + H2O (R07392, EC 4.2.1.109). Catalysed by methylthioribulose-1-phosphate dehydratase: APIP (104383264).
Step 8: 2,3-Diketo-5-methylthiopentyl-1-phosphate <=> 2-Hydroxy-3-keto-5-methylthiopentenyl-1-phosphate. Reaction R07393.
Step 9: 2-Hydroxy-3-keto-5-methylthiopentenyl-1-phosphate <=> 1,2-Dihydroxy-5-(methylthio)pent-1-en-3-one. Reaction R07394.
Alternative to steps 8-9: 2,3-Diketo-5-methylthiopentyl-1-phosphate <=> 1,2-Dihydroxy-5-(methylthio)pent-1-en-3-one. 2,3-Diketo-5-methylthiopentyl-1-phosphate + H2O <=> 1,2-Dihydroxy-5-(methylthio)pent-1-en-3-one + Orthophosphate (R07395, EC 3.1.3.77). Catalysed by enolase-phosphatase E1: ENOPH1 (104370615).
Step 10: 1,2-Dihydroxy-5-(methylthio)pent-1-en-3-one <=> 4-Methylthio-2-oxobutanoic acid. 1,2-Dihydroxy-5-(methylthio)pent-1-en-3-one + Oxygen <=> 4-Methylthio-2-oxobutanoic acid + Formate (R07364, EC 1.13.11.54). Catalysed by 1,2-dihydroxy-3-keto-5-methylthiopentene dioxygenase: ADI1 (104382174).
Step 11: 4-Methylthio-2-oxobutanoic acid <=> L-Methionine. 4-Methylthio-2-oxobutanoic acid + L-Glutamate <=> L-Methionine + 2-Oxoglutarate (R07396, EC 2.6.1.5). Catalysed by tyrosine aminotransferase: TAT.

[Leucine degradation, leucine => acetoacetate + acetyl-CoA (module M00036, partly present)]
Step 1: L-Leucine <=> 4-Methyl-2-oxopentanoate. L-Leucine + 2-Oxoglutarate <=> 4-Methyl-2-oxopentanoate + L-Glutamate (R01090, EC 2.6.1.42). Catalysed by branched-chain amino acid aminotransferase: BCAT1 (104369902).
Step 2: 4-Methyl-2-oxopentanoate + Enzyme N6-(lipoyl)lysine => [Dihydrolipoyllysine-residue (2-methylpropanoyl)transferase] S-(3-methylbutanoyl)dihydrolipoyllysine. 4-Methyl-2-oxopentanoate + Thiamin diphosphate <=> 3-Methyl-1-hydroxybutyl-ThPP + CO2 (R07601, EC 1.2.4.4). Catalysed by 2-oxoisovalerate dehydrogenase E1 component subunit beta: BCKDHB (104377097). Then: 3-Methyl-1-hydroxybutyl-ThPP + Enzyme N6-(lipoyl)lysine <=> [Dihydrolipoyllysine-residue (2-methylpropanoyl)transferase] S-(3-methylbutanoyl)dihydrolipoyllysine + Thiamin diphosphate (R07602, EC 1.2.4.4). Catalysed by 2-oxoisovalerate dehydrogenase E1 component subunit beta: BCKDHB.
Step 3: [Dihydrolipoyllysine-residue (2-methylpropanoyl)transferase] S-(3-methylbutanoyl)dihydrolipoyllysine <=> 3-Methylbutanoyl-CoA + Enzyme N6-(dihydrolipoyl)lysine. 3-Methylbutanoyl-CoA + Enzyme N6-(dihydrolipoyl)lysine <=> CoA + [Dihydrolipoyllysine-residue (2-methylpropanoyl)transferase] S-(3-methylbutanoyl)dihydrolipoyllysine (R04097, EC 2.3.1.168). Catalysed by 2-oxoisovalerate dehydrogenase E2 component (dihydrolipoyl transacylase): DBT (104370608).
Step 4: Enzyme N6-(dihydrolipoyl)lysine <=> Enzyme N6-(lipoyl)lysine. Reaction R07618 (DLD), as in step 3 of module M00011.
Step 5: From the product of step 3: 3-Methylbutanoyl-CoA <=> 3-Methylcrotonyl-CoA. 3-Methylbutanoyl-CoA + FAD <=> 3-Methylcrotonyl-CoA + FADH2 (R04095, EC 1.3.8.4, 1.3.8.7). Catalysed by acyl-CoA dehydrogenase: ACADM, 104377867; isovaleryl-CoA dehydrogenase: IVD (104380945).
Step 6: 3-Methylcrotonyl-CoA <=> 3-Methylglutaconyl-CoA. ATP + 3-Methylcrotonyl-CoA + HCO3- <=> ADP + Orthophosphate + 3-Methylglutaconyl-CoA (R04138, EC 6.4.1.4). Catalysed by 3-methylcrotonyl-CoA carboxylase alpha subunit: MCCC1 (104370307); 3-methylcrotonyl-CoA carboxylase beta subunit: 104376255, MCCC2 (104380343).
Step 7: 3-Methylglutaconyl-CoA <=> (S)-3-Hydroxy-3-methylglutaryl-CoA. Reaction R02085.
Step 8: (S)-3-Hydroxy-3-methylglutaryl-CoA <=> Acetoacetate. (S)-3-Hydroxy-3-methylglutaryl-CoA <=> Acetyl-CoA + Acetoacetate (R01360, EC 4.1.3.4). Catalysed by hydroxymethylglutaryl-CoA lyase: HMGCL (104370094), 104372166.

[Glucuronate pathway (uronate pathway) (module M00014, partly present)]
Step 1: UDP-glucose <=> UDP-glucuronate. Reaction R00286 (UGDH), as in step 2 of module M00129.
Step 2: UDP-glucuronate <=> beta-D-Glucuronoside. Reaction R01383 (104371595, 104371611, 104371619, 104375652, 104376654), as in step 3 of module M00129.
Step 3: beta-D-Glucuronoside <=> D-Glucuronate. Reaction R01478 (GUSB, 104373832), as in step 4 of module M00129.
Step 4: D-Glucuronate <=> L-Gulonate. Reaction R01481 (AKR1A1), as in step 5 of module M00129.
Step 5: L-Gulonate <=> 3-Dehydro-L-gulonate. L-Gulonate + NAD+ <=> 3-Dehydro-L-gulonate + NADH + H+ (R02640, EC 1.1.1.45). Catalysed by L-gulonate 3-dehydrogenase: CRYL1 (104380946).
Step 6: 3-Dehydro-L-gulonate <=> L-Xylulose. 3-Dehydro-L-gulonate <=> L-Xylulose + CO2 (R01905, EC 4.1.1.34). Catalysed by dehydro-L-gulonate decarboxylase: BKGD (104371581).
Step 7: L-Xylulose <=> Xylitol. Xylitol + NADP+ <=> L-Xylulose + NADPH + H+ (R01904, EC 1.1.1.10). Catalysed by L-xylulose reductase: DCXR (104370931).
Step 8: Xylitol <=> D-Xylulose. Xylitol + NAD+ <=> D-Xylulose + NADH + H+ (R01896, EC 1.1.1.14). Catalysed by L-iditol 2-dehydrogenase: SORD (104381059).
Step 9: D-Xylulose <=> D-Xylulose 5-phosphate. Reaction R01639.

[Photorespiration (module M00532, partly present)]
Step 1: D-Ribulose 1,5-bisphosphate <=> 2-Phosphoglycolate + 3-Phospho-D-glycerate. Reaction R03140.
Step 2: 2-Phosphoglycolate <=> Glycolate. Reaction R01334.
Step 3: Glycolate + Oxygen <=> Glyoxylate + Hydrogen peroxide (R00475, EC 1.1.3.15). Catalysed by (S)-2-hydroxy-acid oxidase: HAO2 (104373661), HAO1 (104383180).
Step 4: Hydrogen peroxide => Oxygen. 2 Hydrogen peroxide <=> Oxygen + 2 H2O (R00009, EC 1.11.1.6). Catalysed by catalase: CAT (104374173).
Step 5: From the product of step 3: Glyoxylate + L-Glutamate <=> 2-Oxoglutarate + Glycine. Glycine + 2-Oxoglutarate <=> Glyoxylate + L-Glutamate (R00372, EC 2.6.1.44). Catalysed by alanine-glyoxylate transaminase / (R)-3-amino-2-methylpropionate-pyruvate transaminase: AGXT2 (104373803); alanine-glyoxylate transaminase / serine-glyoxylate transaminase / serine-pyruvate transaminase: AGXT (104373506).
Alternative to step 5: Glyoxylate <=> Glycine. L-Alanine + Glyoxylate <=> Pyruvate + Glycine (R00369, EC 2.6.1.44). Catalysed by alanine-glyoxylate transaminase / (R)-3-amino-2-methylpropionate-pyruvate transaminase: AGXT2; alanine-glyoxylate transaminase / serine-glyoxylate transaminase / serine-pyruvate transaminase: AGXT.
Step 6: Glycine <=> L-Serine. Reaction R00945 (SHMT1, SHMT2), as in step 1 of module M00141.
Step 7: L-Serine + Glyoxylate <=> Hydroxypyruvate + Glycine (R00588, EC 2.6.1.45). Catalysed by alanine-glyoxylate transaminase / serine-glyoxylate transaminase / serine-pyruvate transaminase: AGXT.
Step 8: Hydroxypyruvate <=> D-Glycerate. D-Glycerate + NAD+ <=> Hydroxypyruvate + NADH + H+ (R01388, EC 1.1.1.81). Catalysed by glyoxylate/hydroxypyruvate reductase: GRHPR (104380824). Alternatively: D-Glycerate + NADP+ <=> Hydroxypyruvate + NADPH + H+ (R01392, EC 1.1.1.79, 1.1.1.81). Catalysed by glyoxylate/hydroxypyruvate reductase: GRHPR.
Step 9: D-Glycerate <=> 3-Phospho-D-glycerate. Reaction R01514.
Step 10: From the product of step 7: Glycine <=> Ammonia. Glycine + Tetrahydrofolate + NAD+ <=> 5,10-Methylenetetrahydrofolate + Ammonia + CO2 + NADH + H+ (R01221, EC 1.4.1.27). Catalysed by glycine cleavage system P protein (glycine dehydrogenase): GLDC (104383930); dihydrolipoyl dehydrogenase: DLD; glycine cleavage system H protein: GCSH (104379650).

[O-glycan biosynthesis, mannose type (core M3) (module M00872, partly present)]
Step 1: Dolichyl phosphate D-mannose + [Protein]-L-serine <=> (Man)1 (Ser/Thr)1. Dolichyl phosphate D-mannose + [Protein]-L-serine <=> Dolichyl phosphate + G13027 (R07620, EC 2.4.1.109). Catalysed by dolichyl-phosphate-mannose-protein mannosyltransferase: POMT1 (104373889).
Step 2: (Man)1 (Ser/Thr)1 <=> (GlcNAc)1 (Man)1 (Ser/Thr)1. UDP-N-acetyl-D-glucosamine + G13027 <=> UDP + G13087 (R11407, EC 2.4.1.312). Catalysed by protein O-mannose beta-1,4-N-acetylglucosaminyltransferase: POMGNT2 (104382447).
Step 3: (GlcNAc)1 (Man)1 (Ser/Thr)1 <=> O-mannose core M3. G13087 + UDP-N-acetyl-D-galactosamine <=> O-mannose core M3 + UDP (R12292, EC 2.4.1.313). Catalysed by beta-1,3-N-acetylgalactosaminyltransferase 2: B3GALNT2 (104383309).
Step 4: O-mannose core M3 <=> Phospho-core M3. O-mannose core M3 + ATP <=> Phospho-core M3 + ADP (R12293, EC 2.7.1.183). Catalysed by glycoprotein-mannosyl O6-kinase: POMK (104381077).
Step 5: New starting compound: CTP + D-Ribitol 5-phosphate <=> CDP-ribitol. CTP + D-Ribitol 5-phosphate <=> Diphosphate + CDP-ribitol (R02921, EC 2.7.7.40). Catalysed by D-ribitol-5-phosphate cytidylyltransferase: CRPPA (104384085).
Step 6: CDP-ribitol + Phospho-core M3 <=> (GalNAc)1 (GlcNAc)1 (Man)1 (Rib-ol)1 (P)2 (Ser/Thr)1. Phospho-core M3 + CDP-ribitol <=> G13093 + CMP (R12294, EC 2.7.8.-). Catalysed by fukutin: FKTN (104372098).
Step 7: (GalNAc)1 (GlcNAc)1 (Man)1 (Rib-ol)1 (P)2 (Ser/Thr)1 <=> (GalNAc)1 (GlcNAc)1 (Man)1 (Rib-ol)2 (P)3 (Ser/Thr)1. Reaction R12295.
Step 8: (GalNAc)1 (GlcNAc)1 (Man)1 (Rib-ol)2 (P)3 (Ser/Thr)1 <=> (GalNAc)1 (GlcNAc)1 (Man)1 (Rib-ol)2 (Xyl)1 (P)3 (Ser/Thr)1. Reaction R12244.
Step 9: (GalNAc)1 (GlcNAc)1 (Man)1 (Rib-ol)2 (Xyl)1 (P)3 (Ser/Thr)1 <=> (GalNAc)1 (GlcA)1 (GlcNAc)1 (Man)1 (Rib-ol)2 (Xyl)1 (P)3 (Ser/Thr)1. Reaction R12296.
Step 10: (GalNAc)1 (GlcA)1 (GlcNAc)1 (Man)1 (Rib-ol)2 (Xyl)1 (P)3 (Ser/Thr)1 <=> (GalNAc)1 (GlcA)1 (GlcNAc)1 (Man)1 (Rib-ol)2 (Xyl)2 (P)3 (Ser/Thr)1. G13096 + UDP-D-xylose <=> G13097 + UDP (R12297, EC 2.4.2.-). Catalysed by glycosyltransferase-like protein LARGE: LARGE2 (104373221), LARGE1 (104380496).
Step 11: (GalNAc)1 (GlcA)1 (GlcNAc)1 (Man)1 (Rib-ol)2 (Xyl)2 (P)3 (Ser/Thr)1 <=> (GalNAc)1 (GlcA)2 (GlcNAc)1 (Man)1 (Rib-ol)2 (Xyl)2 (P)3 (Ser/Thr)1. G13097 + UDP-D-glucuronate <=> G13098 + UDP (R12298, EC 2.4.1.-). Catalysed by glycosyltransferase-like protein LARGE: LARGE2, LARGE1.

[Tetrahydrofolate biosynthesis, GTP => THF (module M00126, partly present)]
Step 1: GTP <=> Formamidopyrimidine nucleoside triphosphate. Reaction R00428 (GCH1), as in step 1 of module M00842.
Step 2: Formamidopyrimidine nucleoside triphosphate <=> 2,5-Diaminopyrimidine nucleoside triphosphate. Reaction R05046 (GCH1), as in step 2 of module M00842.
Step 3: 2,5-Diaminopyrimidine nucleoside triphosphate <=> 2,5-Diamino-6-(5'-triphosphoryl-3',4'-trihydroxy-2'-oxopentyl)-amino-4-oxopyrimidine. Reaction R05048 (GCH1), as in step 3 of module M00842.
Step 4: 2,5-Diamino-6-(5'-triphosphoryl-3',4'-trihydroxy-2'-oxopentyl)-amino-4-oxopyrimidine <=> 7,8-Dihydroneopterin 3'-triphosphate. Reaction R04639 (GCH1), as in step 4 of module M00842.
Step 5: 7,8-Dihydroneopterin 3'-triphosphate <=> Dihydroneopterin phosphate. Reaction R04638.
Step 6: Dihydroneopterin phosphate <=> 7,8-Dihydroneopterin. Reaction R04621.
Alternative to steps 5-6: 7,8-Dihydroneopterin 3'-triphosphate <=> 7,8-Dihydroneopterin. 7,8-Dihydroneopterin 3'-triphosphate + 3 H2O <=> 7,8-Dihydroneopterin + 3 Orthophosphate (R04620, EC 3.1.3.1). Catalysed by alkaline phosphatase: 104378345, 104378347.
Step 7: 7,8-Dihydroneopterin <=> 6-(Hydroxymethyl)-7,8-dihydropterin. Reaction R03504.
Step 8: 6-(Hydroxymethyl)-7,8-dihydropterin <=> 6-Hydroxymethyl-7,8-dihydropterin diphosphate. Reaction R03503.
Step 9: From the product of step 7: 6-(Hydroxymethyl)-7,8-dihydropterin <=> Dihydropteroate. Reaction R03066.
Step 10: From the product of step 8: 6-Hydroxymethyl-7,8-dihydropterin diphosphate <=> Dihydropteroate. Reaction R03067.
Step 11: Dihydropteroate <=> Dihydrofolate. Reaction R02237.
Step 12: Dihydrofolate <=> Tetrahydrofolate. Tetrahydrofolate + NAD+ <=> Dihydrofolate + NADH + H+ (R00936, EC 1.5.1.3). Catalysed by dihydrofolate reductase: DHFR (104382686). Alternatively: Tetrahydrofolate + NADP+ <=> Dihydrofolate + NADPH + H+ (R00939, EC 1.5.1.3). Catalysed by dihydrofolate reductase: DHFR.

[Lysine degradation, lysine => saccharopine => acetoacetyl-CoA (module M00032, partly present)]
Step 1: L-Lysine <=> N6-(L-1,3-Dicarboxypropyl)-L-lysine. N6-(L-1,3-Dicarboxypropyl)-L-lysine + NADP+ + H2O <=> L-Lysine + 2-Oxoglutarate + NADPH + H+ (R00716, EC 1.5.1.8). Catalysed by alpha-aminoadipic semialdehyde synthase: AASS (104378926).
Step 2: N6-(L-1,3-Dicarboxypropyl)-L-lysine <=> L-2-Aminoadipate 6-semialdehyde. N6-(L-1,3-Dicarboxypropyl)-L-lysine + NAD+ + H2O <=> L-Glutamate + L-2-Aminoadipate 6-semialdehyde + NADH + H+ (R02313, EC 1.5.1.9). Catalysed by alpha-aminoadipic semialdehyde synthase: AASS.
Step 3: L-2-Aminoadipate 6-semialdehyde <=> L-2-Aminoadipate. Reaction R03102 or R03103.
Step 4: L-2-Aminoadipate <=> 2-Oxoadipate. L-2-Aminoadipate + 2-Oxoglutarate <=> 2-Oxoadipate + L-Glutamate (R01939, EC 2.6.1.39). Catalysed by kynurenine/2-aminoadipate aminotransferase: AADAT (104382211).
Step 5: 2-Oxoadipate + Enzyme N6-(lipoyl)lysine => [Dihydrolipoyllysine-residue succinyltransferase] S-glutaryldihydrolipoyllysine. 2-Oxoadipate + Enzyme N6-(lipoyl)lysine <=> [Dihydrolipoyllysine-residue succinyltransferase] S-glutaryldihydrolipoyllysine + CO2 (R01940, EC 1.2.4.-). Catalysed by 2-oxoadipate dehydrogenase E1 component: DHTKD1 (104377868). Alternatively: 2-Oxoadipate + Thiamin diphosphate <=> 4-Carboxy-1-hydroxybutyryl-ThPP + CO2 (R13166, EC 1.2.4.-). Catalysed by 2-oxoadipate dehydrogenase E1 component: DHTKD1. Then: 4-Carboxy-1-hydroxybutyryl-ThPP + Enzyme N6-(lipoyl)lysine <=> [Dihydrolipoyllysine-residue succinyltransferase] S-glutaryldihydrolipoyllysine + Thiamin diphosphate (R13167, EC 1.2.4.-). Catalysed by 2-oxoadipate dehydrogenase E1 component: DHTKD1.
Step 6: [Dihydrolipoyllysine-residue succinyltransferase] S-glutaryldihydrolipoyllysine => Glutaryl-CoA. Glutaryl-CoA + Enzyme N6-(dihydrolipoyl)lysine <=> CoA + [Dihydrolipoyllysine-residue succinyltransferase] S-glutaryldihydrolipoyllysine (R02571, EC 2.3.1.61). Catalysed by 2-oxoglutarate dehydrogenase E2 component (dihydrolipoamide succinyltransferase): DLST.
Alternative to steps 5-6: 2-Oxoadipate <=> Glutaryl-CoA. 2-Oxoadipate + CoA + NAD+ <=> Glutaryl-CoA + CO2 + NADH + H+ (R01933, EC 1.2.1.-). Catalysed by dihydrolipoyl dehydrogenase: DLD; 2-oxoglutarate dehydrogenase E2 component (dihydrolipoamide succinyltransferase): DLST; 2-oxoadipate dehydrogenase E1 component: DHTKD1.
Step 7: New starting compound: Enzyme N6-(dihydrolipoyl)lysine <=> Enzyme N6-(lipoyl)lysine. Reaction R07618 (DLD), as in step 3 of module M00011.
Step 8: From the product of step 6: Glutaryl-CoA <=> Crotonoyl-CoA. Reaction R02488.
Step 9: Crotonoyl-CoA <=> (S)-3-Hydroxybutanoyl-CoA. Reaction R03026 (EHHADH, HADHA), as in step 26 of module M00087.
Step 10: (S)-3-Hydroxybutanoyl-CoA <=> Acetoacetyl-CoA. Reaction R01975 (HADH, EHHADH), as in step 27 of module M00087.

[GPI-anchor biosynthesis, core oligosaccharide (module M00065, partly present)]
Step 1: 1-Phosphatidyl-D-myo-inositol <=> (GlcNAc)1 (Ino-P)1. UDP-N-acetyl-D-glucosamine + 1-Phosphatidyl-D-myo-inositol <=> UDP + G00143 (R05916, EC 2.4.1.198). Catalysed by phosphatidylinositol N-acetylglucosaminyltransferase subunit A: PIGA (104375244); phosphatidylinositol N-acetylglucosaminyltransferase subunit H: PIGH (104379073); phosphatidylinositol N-acetylglucosaminyltransferase subunit Q: PIGQ (104379871); phosphatidylinositol N-acetylglucosaminyltransferase subunit P: PIGP (104372334); dolichol phosphate-mannose biosynthesis regulatory protein: DPM2 (104372479); phosphatidylinositol N-acetylglucosaminyltransferase subunit Y: PIGY (104383439).
Step 2: (GlcNAc)1 (Ino-P)1 <=> (GlcN)1 (Ino-P)1. G00143 + H2O <=> G00144 + Acetate (R05917, EC 3.5.1.89). Catalysed by N-acetylglucosaminylphosphatidylinositol deacetylase: PIGL (104379551).
Step 3: (GlcN)1 (Ino-P)1 <=> (GlcN)1 (Ino(acyl)-P)1. Reaction R05918.
Step 4: (GlcN)1 (Ino(acyl)-P)1 <=> (GlcN)1 (Ino(acyl)-P)1 (Man)1. Dolichyl phosphate D-mannose + G00145 <=> Dolichyl phosphate + G00146 (R05919, EC 2.4.1.-). Catalysed by GPI mannosyltransferase 1 subunit X: PIGX (104384152).
Step 5: (GlcN)1 (Ino(acyl)-P)1 (Man)1 <=> (GlcN)1 (Ino(acyl)-P)1 (Man)2. G00146 + Dolichyl phosphate D-mannose <=> G13128 + Dolichyl phosphate (R12350, EC 2.4.1.-). Catalysed by GPI mannosyltransferase 2: PIGV (104372528).
Step 6: (GlcN)1 (Ino(acyl)-P)1 (Man)2 <=> (GlcN)1 (Ino(acyl)-P)1 (Man)2 (EtN)1 (P)1. Reaction R12351.
Step 7: (GlcN)1 (Ino(acyl)-P)1 (Man)2 (EtN)1 (P)1 <=> (GlcN)1 (Ino(acyl)-P)1 (Man)3 (EtN)1 (P)1. Dolichyl phosphate D-mannose + G00148 <=> Dolichyl phosphate + G00149 (R05922, EC 2.4.1.-). Catalysed by GPI mannosyltransferase 3: PIGB (104372013).
Step 8: (GlcN)1 (Ino(acyl)-P)1 (Man)3 (EtN)1 (P)1 <=> (GlcN)1 (Ino(acyl)-P)1 (Man)3 (EtN)2 (P)2. Phosphatidylethanolamine + G00149 <=> 1,2-Diacyl-sn-glycerol + G13044 (R08107, EC 2.7.-.-). Catalysed by GPI ethanolamine phosphate transferase 2/3 subunit F: PIGF (104380626); GPI ethanolamine phosphate transferase 3 subunit O: PIGO (104381997).
Step 9: (GlcN)1 (Ino(acyl)-P)1 (Man)3 (EtN)2 (P)2 <=> (GlcN)1 (Ino(acyl)-P)1 (Man)3 (EtN)3 (P)3. Phosphatidylethanolamine + G13044 <=> 1,2-Diacyl-sn-glycerol + G13152 (R12702, EC 2.7.-.-). Catalysed by GPI ethanolamine phosphate transferase 2/3 subunit F: PIGF; ethanolamine phosphate transferase 2 subunit G: PIGG (104370320).

[Heme biosynthesis, plants and bacteria, glutamate => heme (module M00121, partly present)]
Step 1: L-Glutamate <=> L-Glutamyl-tRNA(Glu). tRNA(Glu) + L-Glutamate + ATP <=> L-Glutamyl-tRNA(Glu) + Diphosphate + AMP (R05578, EC 6.1.1.17). Catalysed by glutamyl-tRNA synthetase: EARS2 (104375748); bifunctional glutamyl/prolyl-tRNA synthetase: EPRS1 (104383852).
Step 2: L-Glutamyl-tRNA(Glu) <=> (S)-4-Amino-5-oxopentanoate. Reaction R04109.
Step 3: (S)-4-Amino-5-oxopentanoate <=> 5-Aminolevulinate. Reaction R02272.
Step 4: 5-Aminolevulinate <=> Porphobilinogen. 2 5-Aminolevulinate <=> Porphobilinogen + 2 H2O (R00036, EC 4.2.1.24). Catalysed by porphobilinogen synthase: ALAD (104382618).
Step 5: Porphobilinogen <=> Hydroxymethylbilane. 4 Porphobilinogen + H2O <=> Hydroxymethylbilane + 4 Ammonia (R00084, EC 2.5.1.61). Catalysed by hydroxymethylbilane synthase: HMBS (104374303).
Step 6: Hydroxymethylbilane <=> Uroporphyrinogen III. Hydroxymethylbilane <=> Uroporphyrinogen III + H2O (R03165, EC 4.2.1.75). Catalysed by uroporphyrinogen-III synthase: UROS (104375365).
Step 7: Uroporphyrinogen III <=> Coproporphyrinogen III. Uroporphyrinogen III <=> Coproporphyrinogen III + 4 CO2 (R03197, EC 4.1.1.37). Catalysed by uroporphyrinogen decarboxylase: UROD (104376097).
Step 8: Coproporphyrinogen III <=> Protoporphyrinogen IX. Coproporphyrinogen III + Oxygen <=> Protoporphyrinogen IX + 2 CO2 + 2 H2O (R03220, EC 1.3.3.3). Catalysed by coproporphyrinogen III oxidase: CPOX (104381624).
Step 9: Protoporphyrinogen IX <=> Protoporphyrin. Reaction R03222 or R09489 or R12605.
Step 10: Protoporphyrin <=> Heme. Protoporphyrin + Fe2+ <=> Heme + 2 H+ (R00310, EC 4.98.1.1). Catalysed by protoporphyrin/coproporphyrin ferrochelatase: FECH (104370856).

[N-glycan biosynthesis, complex type (module M00075, partly present)]
Step 1: (GlcNAc)3 (Man)5 (Asn)1 <=> (GlcNAc)3 (Man)3 (Asn)1. G00013 + 2 H2O <=> G00014 + 2 alpha-D-Mannose (R05984, EC 3.2.1.114). Catalysed by alpha-mannosidase II: MAN2A1 (104374022).
Step 2: (GlcNAc)3 (Man)3 (Asn)1 <=> (GlcNAc)4 (Man)3 (Asn)1. Reaction R05985.
Step 3: (GlcNAc)4 (Man)3 (Asn)1 <=> (GlcNAc)5 (Man)3 (Asn)1. UDP-N-acetyl-D-glucosamine + G00015 <=> UDP + G00019 (R05986, EC 2.4.1.144). Catalysed by beta-1,4-mannosyl-glycoprotein beta-1,4-N-acetylglucosaminyltransferase: MGAT3 (104375100).
Step 4: From the product of step 2: (GlcNAc)4 (Man)3 (Asn)1 <=> (GlcNAc)5 (Man)3 (Asn)1. UDP-N-acetyl-D-glucosamine + G00015 <=> UDP + G00020 (R05987, EC 2.4.1.145). Catalysed by alpha-1,3-mannosylglycoprotein beta-1,4-N-acetylglucosaminyltransferase A/B: MGAT4B (104373964), MGAT4D (104374694), MGAT4A (104377043).
Step 5: (GlcNAc)5 (Man)3 (Asn)1 <=> (GlcNAc)6 (Man)3 (Asn)1. UDP-N-acetyl-D-glucosamine + G00020 <=> UDP + G00021 (R05991, EC 2.4.1.155). Catalysed by alpha-1,3(6)-mannosylglycoprotein beta-1,6-N-acetyl-glucosaminyltransferase: MGAT5 (104377430); mannosyl alpha-1,6-glycoprotein beta-1,6-N-acetyl-glucosaminyltransferase, isozyme B: MGAT5B (104378738).
Step 6: (GlcNAc)6 (Man)3 (Asn)1 <=> (GlcNAc)7 (Man)3 (Asn)1. UDP-N-acetyl-D-glucosamine + G00021 <=> UDP + G00022 (R05992, EC 2.4.1.201). Catalysed by alpha-1,3-mannosylglycoprotein beta-1,4-N-acetylglucosaminyltransferase C: 104375731, MGAT4C (104378616).
